# Metabolic pathways - Megalodesulfovibrio gigas (part 2 of 5)
KEGG pathway dgg01100
Organism: Megalodesulfovibrio gigas (Prokaryotes > Bacteria > Thermodesulfobacteriota > Megalodesulfovibrio)
Genes are placed on KEGG's reference pathway by orthology. The organism may not use every step.

## Lipoic acid biosynthesis, plants and bacteria, octanoyl-ACP => dihydrolipoyl-E2/H (module M00881, complete in this genome)
2. [Lipoyl-carrier protein E2]-N6-octanoyl-L-lysine <=> Enzyme N6-(dihydrolipoyl)lysine. [Lipoyl-carrier protein E2]-N6-octanoyl-L-lysine + [Fe-S] cluster scaffold protein carrying a [4Fe-4S]2+ cluster + 2 S-Adenosyl-L-methionine + 2 Reduced [2Fe-2S] ferredoxin + 8 H+ <=> Enzyme N6-(dihydrolipoyl)lysine + [Fe-S] cluster scaffold protein + 2 Hydrogen sulfide + 4 Fe2+ + 2 L-Methionine + 2 5'-Deoxyadenosine + 2 Oxidized [2Fe-2S] ferredoxin (R12423, EC 2.8.1.8). Catalysed by lipoyl synthase: DGI_3074.
3. From the substrate of step 1: Octanoyl-[acp] <=> [Glycine cleavage system H]-N6-octanoyl-L-lysine. Octanoyl-[acp] + Glycine cleavage system H <=> [Glycine cleavage system H]-N6-octanoyl-L-lysine + Acyl-carrier protein (R12428, EC 2.3.1.181). Catalysed by lipoyl(octanoyl) transferase: DGI_3073.
4. [Glycine cleavage system H]-N6-octanoyl-L-lysine <=> Dihydrolipoylprotein. [Glycine cleavage system H]-N6-octanoyl-L-lysine + [Fe-S] cluster scaffold protein carrying a [4Fe-4S]2+ cluster + 2 S-Adenosyl-L-methionine + 2 Reduced [2Fe-2S] ferredoxin + 8 H+ <=> Dihydrolipoylprotein + [Fe-S] cluster scaffold protein + 2 Hydrogen sulfide + 4 Fe2+ + 2 L-Methionine + 2 5'-Deoxyadenosine + 2 Oxidized [2Fe-2S] ferredoxin (R12424, EC 2.8.1.8). Catalysed by lipoyl synthase: DGI_3074.

## Thiamine salvage pathway, HMP/HET => TMP (module M00899, complete in this genome)
1. 5-(2-Hydroxyethyl)-4-methylthiazole <=> 4-Methyl-5-(2-phosphooxyethyl)thiazole. ATP + 5-(2-Hydroxyethyl)-4-methylthiazole <=> ADP + 4-Methyl-5-(2-phosphooxyethyl)thiazole (R04448, EC 2.7.1.50). Catalysed by hydroxyethylthiazole kinase: DGI_2582.
2. New starting compound: 4-Amino-5-hydroxymethyl-2-methylpyrimidine <=> 4-Amino-2-methyl-5-(phosphooxymethyl)pyrimidine. ATP + 4-Amino-5-hydroxymethyl-2-methylpyrimidine <=> ADP + 4-Amino-2-methyl-5-(phosphooxymethyl)pyrimidine (R03471, EC 2.7.1.49). Catalysed by hydroxymethylpyrimidine/phosphomethylpyrimidine kinase: thiD.
3. 4-Amino-2-methyl-5-(phosphooxymethyl)pyrimidine <=> 4-Amino-5-hydroxymethyl-2-methylpyrimidine diphosphate. Reaction R04509 (thiD), as in step 4 of module M00896.
4. 4-Amino-5-hydroxymethyl-2-methylpyrimidine diphosphate + 4-Methyl-5-(2-phosphooxyethyl)thiazole <=> Thiamin monophosphate. 4-Amino-5-hydroxymethyl-2-methylpyrimidine diphosphate + 4-Methyl-5-(2-phosphooxyethyl)thiazole <=> Diphosphate + Thiamin monophosphate (R03223, EC 2.5.1.3). Catalysed by thiamine-phosphate pyrophosphorylase: DGI_2583.

## UDP-GalNAcA biosynthesis, UDP-GlcNAc => UDP-GalNAcA (module M01036, complete in this genome)
1. UDP-N-acetyl-alpha-D-glucosamine <=> UDP-N-acetyl-2-amino-2-deoxy-D-glucuronate. UDP-N-acetyl-alpha-D-glucosamine + 2 NAD+ + H2O <=> UDP-N-acetyl-2-amino-2-deoxy-D-glucuronate + 2 NADH + 2 H+ (R00421, EC 1.1.1.136). Catalysed by UDP-N-acetyl-D-glucosamine/UDP-N-acetyl-D-galactosamine dehydrogenase: DGI_1401.
2. UDP-N-acetyl-2-amino-2-deoxy-D-glucuronate <=> UDP-N-acetyl-D-galactosaminuronic acid (R08706, EC 5.1.3.45). Catalysed by UDP-N-acetylglucosamine/UDP-N-acetyl-alpha-D-glucosaminouronate 4-epimerase: DGI_1709.
3. From the substrate of step 1: UDP-N-acetyl-alpha-D-glucosamine <=> UDP-N-acetyl-D-galactosamine (R00418, EC 5.1.3.7). Catalysed by UDP-N-acetylglucosamine/UDP-N-acetyl-alpha-D-glucosaminouronate 4-epimerase: DGI_1709.
4. UDP-N-acetyl-D-galactosamine <=> UDP-N-acetyl-D-galactosaminuronic acid. UDP-N-acetyl-D-galactosamine + 2 NAD+ + H2O <=> UDP-N-acetyl-D-galactosaminuronic acid + 2 NADH + 2 H+ (R06894, EC 1.1.1.-). Catalysed by UDP-N-acetyl-D-glucosamine/UDP-N-acetyl-D-galactosamine dehydrogenase: DGI_1401.

## C10-C20 isoprenoid biosynthesis, bacteria (module M00364, complete in this genome)
1. Dimethylallyl diphosphate + Isopentenyl diphosphate <=> Geranyl diphosphate. Dimethylallyl diphosphate + Isopentenyl diphosphate <=> Diphosphate + Geranyl diphosphate (R01658, EC 2.5.1.1). Catalysed by geranylgeranyl diphosphate synthase, type II: DGI_2796.
2. Geranyl diphosphate + Isopentenyl diphosphate <=> trans,trans-Farnesyl diphosphate. Geranyl diphosphate + Isopentenyl diphosphate <=> Diphosphate + trans,trans-Farnesyl diphosphate (R02003, EC 2.5.1.10). Catalysed by geranylgeranyl diphosphate synthase, type II: DGI_2796.
3. trans,trans-Farnesyl diphosphate + Isopentenyl diphosphate <=> Geranylgeranyl diphosphate. trans,trans-Farnesyl diphosphate + Isopentenyl diphosphate <=> Diphosphate + Geranylgeranyl diphosphate (R02061, EC 2.5.1.29). Catalysed by geranylgeranyl diphosphate synthase, type II: DGI_2796.

## Proline biosynthesis, glutamate => proline (module M00015, complete in this genome)
1. L-Glutamate <=> L-Glutamyl 5-phosphate. ATP + L-Glutamate <=> ADP + L-Glutamyl 5-phosphate (R00239, EC 2.7.2.11). Catalysed by glutamate 5-kinase: DGI_0365.
2. L-Glutamyl 5-phosphate <=> L-Glutamate 5-semialdehyde. L-Glutamate 5-semialdehyde + Orthophosphate + NADP+ <=> L-Glutamyl 5-phosphate + NADPH + H+ (R03313, EC 1.2.1.41). Catalysed by glutamate-5-semialdehyde dehydrogenase: DGI_0084.
3. L-Glutamate 5-semialdehyde <=> (S)-1-Pyrroline-5-carboxylate. L-Glutamate 5-semialdehyde <=> (S)-1-Pyrroline-5-carboxylate + H2O (R03314). Non-enzymatic.
4. (S)-1-Pyrroline-5-carboxylate <=> L-Proline. L-Proline + NADP+ <=> (S)-1-Pyrroline-5-carboxylate + NADPH + H+ (R01251, EC 1.5.1.2). Catalysed by pyrroline-5-carboxylate reductase: DGI_2723.

## UDP-Glc biosynthesis, Glc => UDP-Glc (module M00549, complete in this genome)
1. alpha-D-Glucose <=> alpha-D-Glucose 6-phosphate. Reaction R01786 (gck), as in step 1 of module M00001.
2. alpha-D-Glucose 6-phosphate <=> D-Glucose 1-phosphate. D-Glucose 1-phosphate <=> alpha-D-Glucose 6-phosphate (R00959, EC 5.4.2.2). Catalysed by phosphoglucomutase: pgm (DGI_0235); phosphomannomutase / phosphoglucomutase: DGI_3416.
3. D-Glucose 1-phosphate <=> UDP-glucose. UTP + D-Glucose 1-phosphate <=> Diphosphate + UDP-glucose (R00289, EC 2.7.7.9). Catalysed by UTP--glucose-1-phosphate uridylyltransferase: DGI_0297, DGI_2694.

## Phosphatidylcholine (PC) biosynthesis, PE => PC (module M00091, complete in this genome)
1. Phosphatidylethanolamine <=> Phosphatidyl-N-methylethanolamine. S-Adenosyl-L-methionine + Phosphatidylethanolamine <=> S-Adenosyl-L-homocysteine + Phosphatidyl-N-methylethanolamine (R02056, EC 2.1.1.17). Catalysed by phosphatidylethanolamine/phosphatidyl-N-methylethanolamine N-methyltransferase: rsmA (DGI_2131).
2. Phosphatidyl-N-methylethanolamine <=> Phosphatidyl-N-dimethylethanolamine. S-Adenosyl-L-methionine + Phosphatidyl-N-methylethanolamine <=> S-Adenosyl-L-homocysteine + Phosphatidyl-N-dimethylethanolamine (R03424, EC 2.1.1.71). Catalysed by phosphatidylethanolamine/phosphatidyl-N-methylethanolamine N-methyltransferase: rsmA.
3. Phosphatidyl-N-dimethylethanolamine <=> Phosphatidylcholine. S-Adenosyl-L-methionine + Phosphatidyl-N-dimethylethanolamine <=> S-Adenosyl-L-homocysteine + Phosphatidylcholine (R01320, EC 2.1.1.71). Catalysed by phosphatidylethanolamine/phosphatidyl-N-methylethanolamine N-methyltransferase: rsmA.

## Phosphatidylethanolamine (PE) biosynthesis, PA => PS => PE (module M00093, complete in this genome)
1. Phosphatidate <=> CDP-diacylglycerol. CTP + Phosphatidate <=> Diphosphate + CDP-diacylglycerol (R01799, EC 2.7.7.41). Catalysed by phosphatidate cytidylyltransferase: DGI_3409.
2. CDP-diacylglycerol <=> Phosphatidylserine. CDP-diacylglycerol + L-Serine <=> CMP + Phosphatidylserine (R01800, EC 2.7.8.8). Catalysed by CDP-diacylglycerol---serine O-phosphatidyltransferase: DGI_3183.
3. Phosphatidylserine <=> Phosphatidylethanolamine. Phosphatidylserine <=> Phosphatidylethanolamine + CO2 (R02055, EC 4.1.1.65). Catalysed by phosphatidylserine decarboxylase: DGI_3184.

## Arginine biosynthesis, ornithine => arginine (module M00844, complete in this genome)
1. Carbamoyl phosphate + L-Ornithine <=> L-Citrulline. Carbamoyl phosphate + L-Ornithine <=> Orthophosphate + L-Citrulline (R01398, EC 2.1.3.3). Catalysed by ornithine carbamoyltransferase: argF (DGI_2162).
2. L-Citrulline + L-Aspartate <=> N-(L-Arginino)succinate. ATP + L-Citrulline + L-Aspartate <=> AMP + Diphosphate + N-(L-Arginino)succinate (R01954, EC 6.3.4.5). Catalysed by argininosuccinate synthase: argG (DGI_2161).
3. N-(L-Arginino)succinate <=> L-Arginine + Fumarate. N-(L-Arginino)succinate <=> Fumarate + L-Arginine (R01086, EC 4.3.2.1). Catalysed by argininosuccinate lyase: DGI_2160.

## Heme biosynthesis, archaea, siroheme => heme (module M00847, complete in this genome)
1. Siroheme <=> 12,18-Didecarboxysiroheme. Siroheme <=> 12,18-Didecarboxysiroheme + 2 CO2 (R12000, EC 4.1.1.111). Catalysed by siroheme decarboxylase: DGI_1391, DGI_2627.
2. 12,18-Didecarboxysiroheme <=> Fe-coproporphyrin III (R12001). Catalysed by Fe-coproporphyrin III synthase: DGI_2630.
3. Fe-coproporphyrin III <=> Heme. Fe-coproporphyrin III + 2 S-Adenosyl-L-methionine <=> Heme + 2 CO2 + 2 5'-Deoxyadenosine + 2 L-Methionine (R12002, EC 1.3.98.6). Catalysed by AdoMet-dependent heme synthase: DGI_2628.

## GDP-Man biosynthesis, Fru-6P => GDP-Man (module M01000, complete in this genome)
1. D-Fructose 6-phosphate <=> D-Mannose 6-phosphate. D-Mannose 6-phosphate <=> D-Fructose 6-phosphate (R00772, EC 5.3.1.8). Catalysed by mannose-1-phosphate guanylyltransferase / mannose-6-phosphate isomerase: DGI_1582.
2. D-Mannose 6-phosphate <=> D-Mannose 1-phosphate (R01818, EC 5.4.2.8). Catalysed by phosphomannomutase / phosphoglucomutase: DGI_3416.
3. D-Mannose 1-phosphate <=> GDP-mannose. GTP + D-Mannose 1-phosphate <=> Diphosphate + GDP-mannose (R00885, EC 2.7.7.13). Catalysed by mannose-1-phosphate guanylyltransferase / mannose-6-phosphate isomerase: DGI_1582.

## Cysteine biosynthesis, serine => cysteine (module M00021, complete in this genome)
1. L-Serine <=> O-Acetyl-L-serine. L-Serine + Acetyl-CoA <=> O-Acetyl-L-serine + CoA (R00586, EC 2.3.1.30). Catalysed by serine O-acetyltransferase: cysE (DGI_0739).
2. O-Acetyl-L-serine + Hydrogen sulfide <=> L-Cysteine. O-Acetyl-L-serine + Hydrogen sulfide <=> L-Cysteine + Acetate (R00897, EC 2.5.1.47). Catalysed by cysteine synthase: cysK (DGI_0738).

## Phosphate acetyltransferase-acetate kinase pathway, acetyl-CoA => acetate (module M00579, complete in this genome)
1. Acetyl-CoA <=> Acetyl phosphate. Acetyl-CoA + Orthophosphate <=> CoA + Acetyl phosphate (R00230, EC 2.3.1.8). Catalysed by phosphate acetyltransferase: DGI_1420.
2. Acetyl phosphate <=> Acetate. ATP + Acetate <=> ADP + Acetyl phosphate (R00315, EC 2.7.2.1). Catalysed by acetate kinase: DGI_1419.

## Proline degradation, proline => glutamate (module M00970, complete in this genome)
1. L-Proline <=> (S)-1-Pyrroline-5-carboxylate. L-Proline + Quinone <=> (S)-1-Pyrroline-5-carboxylate + Hydroquinone (R01253, EC 1.5.5.2). Catalysed by RHH-type transcriptional regulator, proline utilization regulon repressor / proline dehydrogenase / delta 1-pyrroline-5-carboxylate dehydrogenase: DGI_1989.
2. (S)-1-Pyrroline-5-carboxylate <=> L-Glutamate 5-semialdehyde. L-Glutamate 5-semialdehyde <=> (S)-1-Pyrroline-5-carboxylate + H2O (R03314). Non-enzymatic.
3. L-Glutamate 5-semialdehyde <=> L-Glutamate. L-Glutamate 5-semialdehyde + NADP+ + H2O <=> L-Glutamate + NADPH + H+ (R13148, EC 1.2.1.88). Catalysed by RHH-type transcriptional regulator, proline utilization regulon repressor / proline dehydrogenase / delta 1-pyrroline-5-carboxylate dehydrogenase: DGI_1989.

## GDP-L-Fuc biosynthesis, GDP-Man => GDP-L-Fuc (module M01016, complete in this genome)
1. GDP-mannose <=> GDP-4-dehydro-6-deoxy-D-mannose. GDP-mannose <=> GDP-4-dehydro-6-deoxy-D-mannose + H2O (R00888, EC 4.2.1.47). Catalysed by GDPmannose 4,6-dehydratase: DGI_3058.
2. GDP-4-dehydro-6-deoxy-D-mannose <=> GDP-L-fucose. GDP-L-fucose + NADP+ <=> GDP-4-dehydro-6-deoxy-D-mannose + NADPH + H+ (R05692, EC 1.1.1.271). Catalysed by GDP-L-fucose synthase: DGI_1548.

## UDP-GlcA/GalA biosynthesis, UDP-Glc => UDP-GlcA => UDP-GalA (module M00999, complete in this genome)
1. UDP-glucose <=> UDP-glucuronate. UDP-glucose + H2O + 2 NAD+ <=> UDP-glucuronate + 2 NADH + 2 H+ (R00286, EC 1.1.1.22). Catalysed by UDPglucose 6-dehydrogenase: DGI_2218.
2. UDP-glucuronate <=> UDP-D-galacturonate (R01385, EC 5.1.3.6). Catalysed by UDP-glucuronate 4-epimerase: DGI_0864.

## UDP-Galf biosynthesis, UDP-Glc => UDP-Galf (module M01004, complete in this genome)
1. UDP-glucose <=> UDP-alpha-D-galactose (R00291, EC 5.1.3.2). Catalysed by UDP-glucose 4-epimerase: DGI_0026, DGI_4014.
2. UDP-alpha-D-galactose <=> UDP-alpha-D-galactofuranose (R00505, EC 5.4.99.9). Catalysed by UDP-galactopyranose mutase: DGI_0779.

## Cobalamin biosynthesis, anaerobic, uroporphyrinogen III => sirohydrochlorin => cobyrinate a,c-diamide (module M00924, partly present)
1. Uroporphyrinogen III <=> Precorrin 2. 2 S-Adenosyl-L-methionine + Uroporphyrinogen III <=> 2 S-Adenosyl-L-homocysteine + Precorrin 2 (R03194, EC 2.1.1.107). Catalysed by uroporphyrinogen III methyltransferase / synthase: DGI_1647.
2. Precorrin 2 <=> Sirohydrochlorin. Precorrin 2 + NAD+ <=> Sirohydrochlorin + NADH + H+ (R03947, EC 1.3.1.76). Catalysed by precorrin-2 dehydrogenase: DGI_2562.
3. Sirohydrochlorin <=> Cobalt-sirohydrochlorin. Sirohydrochlorin + Cobalt ion <=> Cobalt-sirohydrochlorin + 2 H+ (R05807, EC 4.99.1.3). Catalysed by sirohydrochlorin cobaltochelatase: DGI_0225, DGI_1549.
4. Cobalt-sirohydrochlorin <=> Cobalt-factor III. Cobalt-sirohydrochlorin + S-Adenosyl-L-methionine <=> Cobalt-factor III + S-Adenosyl-L-homocysteine (R05808, EC 2.1.1.151). Catalysed by precorrin-2/cobalt-factor-2 C20-methyltransferase: DGI_2351.
5. Cobalt-factor III <=> Cobalt-precorrin 4. S-Adenosyl-L-methionine + Cobalt-factor III + Reduced acceptor <=> S-Adenosyl-L-homocysteine + Cobalt-precorrin 4 + Acceptor (R11580, EC 2.1.1.272). Catalysed by precorrin-3B C17-methyltransferase / cobalt-factor III methyltransferase: DGI_1396.
6. Cobalt-precorrin 4 <=> Cobalt-precorrin 5A. Cobalt-precorrin 4 + S-Adenosyl-L-methionine <=> Cobalt-precorrin 5A + S-Adenosyl-L-homocysteine (R05810, EC 2.1.1.271). Catalysed by precorrin-4/cobalt-precorrin-4 C11-methyltransferase: DGI_0564.
7. Cobalt-precorrin 5A <=> Cobalt-precorrin 5B. Cobalt-precorrin 5A + H2O <=> Cobalt-precorrin 5B + Acetaldehyde (R07772, EC 3.7.1.12). Catalysed by cobalt-precorrin 5A hydrolase: DGI_1395.
8. Cobalt-precorrin 5B <=> Cobalt-precorrin 6. Cobalt-precorrin 5B + S-Adenosyl-L-methionine <=> Cobalt-precorrin 6 + S-Adenosyl-L-homocysteine (R07773, EC 2.1.1.195). Catalysed by cobalt-precorrin-5B (C1)-methyltransferase: DGI_0562.
9. Cobalt-precorrin 6 <=> Cobalt-dihydro-precorrin 6. Reaction R05812. No gene is listed for this step.
10. Cobalt-dihydro-precorrin 6 <=> Cobalt-precorrin 7. Cobalt-dihydro-precorrin 6 + S-Adenosyl-L-methionine <=> Cobalt-precorrin 7 + S-Adenosyl-L-homocysteine + CO2 (R07774, EC 2.1.1.196). Catalysed by precorrin-6B C5,15-methyltransferase / cobalt-precorrin-6B C5,C15-methyltransferase: DGI_0563.
11. Cobalt-precorrin 7 <=> Cobalt-precorrin 8. Cobalt-precorrin 7 + S-Adenosyl-L-methionine <=> Cobalt-precorrin 8 + S-Adenosyl-L-homocysteine (R07775, EC 2.1.1.289). Catalysed by precorrin-6B C5,15-methyltransferase / cobalt-precorrin-6B C5,C15-methyltransferase: DGI_0563.
12. Cobalt-precorrin 8 <=> Cobyrinate (R05814, EC 5.4.99.60). Catalysed by precorrin-8X/cobalt-precorrin-8 methylmutase: DGI_0560.
13. Cobyrinate <=> Cob(II)yrinate a,c diamide. Cobyrinate + 2 L-Glutamine + 2 ATP + 2 H2O <=> Cob(II)yrinate a,c diamide + 2 L-Glutamate + 2 ADP + 2 Orthophosphate (R05815, EC 6.3.5.11). Catalysed by cobyrinic acid a,c-diamide synthase: DGI_0559, DGI_0687.

## De novo purine biosynthesis, PRPP + glutamine => IMP (module M00048, partly present)
1. 5-Phospho-alpha-D-ribose 1-diphosphate + L-Glutamine <=> 5-Phosphoribosylamine. 5-Phosphoribosylamine + Diphosphate + L-Glutamate <=> L-Glutamine + 5-Phospho-alpha-D-ribose 1-diphosphate + H2O (R01072, EC 2.4.2.14). Catalysed by amidophosphoribosyltransferase: DGI_0191.
2. 5-Phosphoribosylamine <=> 5'-Phosphoribosylglycinamide. ATP + 5-Phosphoribosylamine + Glycine <=> ADP + Orthophosphate + 5'-Phosphoribosylglycinamide (R04144, EC 6.3.4.13). Catalysed by phosphoribosylamine---glycine ligase: DGI_0678.
3. 5'-Phosphoribosylglycinamide <=> 5'-Phosphoribosyl-N-formylglycinamide. 10-Formyltetrahydrofolate + 5'-Phosphoribosylglycinamide <=> Tetrahydrofolate + 5'-Phosphoribosyl-N-formylglycinamide (R04325, EC 2.1.2.2). Catalysed by phosphoribosylglycinamide formyltransferase 1: DGI_1646. Alternatively: Formate + ATP + 5'-Phosphoribosylglycinamide <=> ADP + Orthophosphate + 5'-Phosphoribosyl-N-formylglycinamide (R06974, EC 6.3.1.21). Catalysed by phosphoribosylglycinamide formyltransferase 2: DGI_1807, DGI_1877.
4. 5'-Phosphoribosyl-N-formylglycinamide <=> 2-(Formamido)-N1-(5'-phosphoribosyl)acetamidine. ATP + 5'-Phosphoribosyl-N-formylglycinamide + L-Glutamine + H2O <=> ADP + Orthophosphate + 2-(Formamido)-N1-(5'-phosphoribosyl)acetamidine + L-Glutamate (R04463, EC 6.3.5.3). Catalysed by phosphoribosylformylglycinamidine synthase subunit PurQ / glutaminase: DGI_2422; phosphoribosylformylglycinamidine synthase subunit PurSL: DGI_1403.
5. 2-(Formamido)-N1-(5'-phosphoribosyl)acetamidine <=> Aminoimidazole ribotide. ATP + 2-(Formamido)-N1-(5'-phosphoribosyl)acetamidine <=> ADP + Orthophosphate + Aminoimidazole ribotide (R04208, EC 6.3.3.1). Catalysed by phosphoribosylformylglycinamidine cyclo-ligase: purM (DGI_3193).
6. Aminoimidazole ribotide <=> 5-Carboxyamino-1-(5-phospho-D-ribosyl)imidazole. Reaction R07404. No gene is listed for this step.
7. 5-Carboxyamino-1-(5-phospho-D-ribosyl)imidazole <=> 1-(5-Phospho-D-ribosyl)-5-amino-4-imidazolecarboxylate (R07405, EC 5.4.99.18). Catalysed by 5-(carboxyamino)imidazole ribonucleotide mutase: DGI_0679.
8. 1-(5-Phospho-D-ribosyl)-5-amino-4-imidazolecarboxylate <=> 1-(5'-Phosphoribosyl)-5-amino-4-(N-succinocarboxamide)-imidazole. ATP + 1-(5-Phospho-D-ribosyl)-5-amino-4-imidazolecarboxylate + L-Aspartate <=> ADP + Orthophosphate + 1-(5'-Phosphoribosyl)-5-amino-4-(N-succinocarboxamide)-imidazole (R04591, EC 6.3.2.6). Catalysed by phosphoribosylaminoimidazole-succinocarboxamide synthase: DGI_1471.
9. 1-(5'-Phosphoribosyl)-5-amino-4-(N-succinocarboxamide)-imidazole <=> 1-(5'-Phosphoribosyl)-5-amino-4-imidazolecarboxamide. 1-(5'-Phosphoribosyl)-5-amino-4-(N-succinocarboxamide)-imidazole <=> Fumarate + 1-(5'-Phosphoribosyl)-5-amino-4-imidazolecarboxamide (R04559, EC 4.3.2.2). Catalysed by adenylosuccinate lyase: DGI_1161.
10. 1-(5'-Phosphoribosyl)-5-amino-4-imidazolecarboxamide <=> 1-(5'-Phosphoribosyl)-5-formamido-4-imidazolecarboxamide. 10-Formyltetrahydrofolate + 1-(5'-Phosphoribosyl)-5-amino-4-imidazolecarboxamide <=> Tetrahydrofolate + 1-(5'-Phosphoribosyl)-5-formamido-4-imidazolecarboxamide (R04560, EC 2.1.2.3). Catalysed by phosphoribosylaminoimidazolecarboxamide formyltransferase / IMP cyclohydrolase: DGI_1217.
11. 1-(5'-Phosphoribosyl)-5-formamido-4-imidazolecarboxamide <=> IMP. IMP + H2O <=> 1-(5'-Phosphoribosyl)-5-formamido-4-imidazolecarboxamide (R01127, EC 3.5.4.10). Catalysed by phosphoribosylaminoimidazolecarboxamide formyltransferase / IMP cyclohydrolase: DGI_1217.

## Citrate cycle (TCA cycle, Krebs cycle) (module M00009, partly present)
1. Acetyl-CoA + Oxaloacetate <=> Citrate. Reaction R00351 (gltA, DGI_0640), as in step 1 of module M00010.
2. Citrate <=> Isocitrate. Reaction R01325 (aco), as in step 2 of module M00010. Then: Reaction R01900 (aco), as in step 2 of module M00010. Alternatively: Reaction R01324 (aco), as in step 2 of module M00010.
3. Isocitrate <=> 2-Oxoglutarate. Reaction R01899 (icd), as in step 3 of module M00010. Then: Reaction R00268 (icd), as in step 3 of module M00010. Alternatively: Reaction R00267 (icd), as in step 3 of module M00010.
4. 2-Oxoglutarate + Enzyme N6-(lipoyl)lysine => [Dihydrolipoyllysine-residue succinyltransferase] S-succinyldihydrolipoyllysine. Reaction R00621 then R03316 or R01700. No gene is listed for this step.
5. [Dihydrolipoyllysine-residue succinyltransferase] S-succinyldihydrolipoyllysine => Succinyl-CoA + Enzyme N6-(dihydrolipoyl)lysine. Reaction R02570. No gene is listed for this step.
6. Enzyme N6-(dihydrolipoyl)lysine <=> Enzyme N6-(lipoyl)lysine. Reaction R07618 (DGI_1688), as in step 4 of module M00307.
  Alternative to steps 4-5: 2-Oxoglutarate <=> Succinyl-CoA. 2 Reduced ferredoxin + Succinyl-CoA + CO2 + 2 H+ <=> 2 Oxidized ferredoxin + 2-Oxoglutarate + CoA (R01197, EC 1.2.7.11, 1.2.7.3). Catalysed by 2-oxoglutarate/2-oxoacid ferredoxin oxidoreductase subunit alpha: vorA, porA; 2-oxoglutarate/2-oxoacid ferredoxin oxidoreductase subunit beta: vorB, porB; 2-oxoglutarate ferredoxin oxidoreductase subunit delta: vorC (DGI_0869); 2-oxoglutarate ferredoxin oxidoreductase subunit gamma: vorG (DGI_0872).
7. Succinyl-CoA <=> Succinate. Reaction R00405 or R00432 or R00727 or R10343. No gene is listed for this step.
8. Succinate <=> Fumarate. Quinone + Succinate <=> Hydroquinone + Fumarate (R02164, EC 1.3.5.1). Catalysed by succinate dehydrogenase flavoprotein subunit: frdAII (DGI_0827), fdrA (DGI_1569); succinate dehydrogenase iron-sulfur subunit: frdBII (DGI_0828), fdrB (DGI_1570); succinate dehydrogenase subunit C: fdrCII (DGI_0826), fdrC (DGI_1568).
9. Fumarate <=> (S)-Malate. (S)-Malate <=> Fumarate + H2O (R01082, EC 4.2.1.2). Catalysed by fumarate hydratase subunit alpha: fumA (DGI_1571); fumarate hydratase subunit beta: fumC (DGI_1573).
10. (S)-Malate <=> Oxaloacetate. Reaction R00342 or R00361. No gene is listed for this step.

## Reductive pentose phosphate cycle (Calvin cycle) (module M00165, partly present)
1. CO2 + D-Ribulose 1,5-bisphosphate <=> 3-Phospho-D-glycerate. Reaction R00024. No gene is listed for this step.
2. 3-Phospho-D-glycerate <=> 3-Phospho-D-glyceroyl phosphate. Reaction R01512 (pgk), as in step 7 of module M00001.
3. 3-Phospho-D-glyceroyl phosphate <=> D-Glyceraldehyde 3-phosphate. Reaction R01061 (gap, gap1), as in step 6 of module M00001.
4. D-Glyceraldehyde 3-phosphate <=> Glycerone phosphate. Reaction R01015 (tpi), as in step 5 of module M00001.
5. D-Glyceraldehyde 3-phosphate + Glycerone phosphate <=> D-Fructose 1,6-bisphosphate. Reaction R01068 (DGI_1695, DGI_0714, fbaB1, fbaB, fbaB2), as in step 4 of module M00001.
6. D-Fructose 1,6-bisphosphate <=> D-Fructose 6-phosphate. D-Fructose 1,6-bisphosphate + H2O <=> D-Fructose 6-phosphate + Orthophosphate (R00762, EC 3.1.3.11). Catalysed by fructose-1,6-bisphosphatase II: glpX (DGI_3455); fructose-1,6-bisphosphatase I: fbp (DGI_2524).
7. D-Fructose 6-phosphate + D-Glyceraldehyde 3-phosphate <=> D-Erythrose 4-phosphate + D-Xylulose 5-phosphate. Reaction R01067 (tkt), as in step 8 of module M00004.
8. D-Erythrose 4-phosphate + Glycerone phosphate <=> Sedoheptulose 1,7-bisphosphate. Sedoheptulose 1,7-bisphosphate <=> Glycerone phosphate + D-Erythrose 4-phosphate (R01829, EC 4.1.2.13). Catalysed by fructose-bisphosphate aldolase, class II: DGI_1695; fructose-bisphosphate aldolase, class I: DGI_0714, fbaB1.
9. From the product of step 7: D-Erythrose 4-phosphate + D-Fructose 6-phosphate <=> Sedoheptulose 7-phosphate + D-Glyceraldehyde 3-phosphate. Reaction R08575 (tal), as in step 7 of module M00004.
10. From the product of step 8: Sedoheptulose 1,7-bisphosphate <=> Sedoheptulose 7-phosphate. Reaction R01845. No gene is listed for this step.
11. Sedoheptulose 7-phosphate + D-Glyceraldehyde 3-phosphate <=> D-Ribose 5-phosphate + D-Xylulose 5-phosphate. Reaction R01641 (tkt), as in step 6 of module M00004.
12. D-Ribose 5-phosphate <=> D-Ribulose 5-phosphate. Reaction R01056 (rpi, DGI_3457), as in step 5 of module M00004.
13. From the product of step 11: D-Xylulose 5-phosphate <=> D-Ribulose 5-phosphate. Reaction R01529 (rpe), as in step 4 of module M00004.
14. D-Ribulose 5-phosphate <=> D-Ribulose 1,5-bisphosphate. Reaction R01523. No gene is listed for this step.

## Reductive citrate cycle (Arnon-Buchanan cycle) (module M00173, partly present)
1. Acetyl-CoA <=> Pyruvate. Reaction R01196 (vorA, porA, vorB, porB, poR), as in the alternative to steps 1-3 of module M00307. Alternatively: Reaction R10866 (poR), as in the alternative to steps 1-3 of module M00307.
2. Pyruvate <=> Phosphoenolpyruvate. ATP + Pyruvate + H2O <=> AMP + Phosphoenolpyruvate + Orthophosphate (R00199, EC 2.7.9.2). Catalysed by pyruvate, water dikinase: ppdK (DGI_2250), DGI_2938, DGI_2942, DGI_3042, DGI_3046.
3. Phosphoenolpyruvate <=> Oxaloacetate. Reaction R00345. No gene is listed for this step.
  Alternative to steps 2-3: Pyruvate <=> Oxaloacetate. ATP + Pyruvate + HCO3- <=> ADP + Orthophosphate + Oxaloacetate (R00344, EC 6.4.1.1). Catalysed by pyruvate carboxylase: pycB (DGI_3402).
4. Oxaloacetate <=> (S)-Malate. Reaction R00342. No gene is listed for this step.
5. (S)-Malate <=> Fumarate. Reaction R01082 (fumA, fumC), as in step 9 of module M00009.
6. Fumarate <=> Succinate. Reaction R02164 (frdAII, fdrA, frdBII, fdrB, fdrCII, fdrC), as in step 8 of module M00009.
7. Succinate <=> Succinyl-CoA. Reaction R00405. No gene is listed for this step.
8. Succinyl-CoA <=> 2-Oxoglutarate. Reaction R01197 (vorA, porA, vorB, porB, vorC, vorG), as in the alternative to steps 4-5 of module M00009.
9. 2-Oxoglutarate <=> Isocitrate. Reaction R00267 (icd), as in step 3 of module M00010.
10. Isocitrate <=> cis-Aconitate. Reaction R01900 (aco), as in step 2 of module M00010.
11. cis-Aconitate <=> Citrate. Reaction R01325 (aco), as in step 2 of module M00010.
12. Citrate <=> (3S)-Citryl-CoA. Reaction R01322. No gene is listed for this step.
13. (3S)-Citryl-CoA <=> Oxaloacetate + Acetyl-CoA. Reaction R00354. No gene is listed for this step.

## Tetrahydrofolate biosynthesis, GTP => THF (module M00126, partly present)
1. GTP <=> Formamidopyrimidine nucleoside triphosphate. GTP + H2O <=> Formamidopyrimidine nucleoside triphosphate (R00428, EC 3.5.4.16). Catalysed by GTP cyclohydrolase IB: DGI_1805, DGI_1879.
2. Formamidopyrimidine nucleoside triphosphate <=> 2,5-Diaminopyrimidine nucleoside triphosphate. Formamidopyrimidine nucleoside triphosphate + H2O <=> 2,5-Diaminopyrimidine nucleoside triphosphate + Formate (R05046, EC 3.5.4.16). Catalysed by GTP cyclohydrolase IB: DGI_1805, DGI_1879.
3. 2,5-Diaminopyrimidine nucleoside triphosphate <=> 2,5-Diamino-6-(5'-triphosphoryl-3',4'-trihydroxy-2'-oxopentyl)-amino-4-oxopyrimidine (R05048, EC 3.5.4.16). Catalysed by GTP cyclohydrolase IB: DGI_1805, DGI_1879.
4. 2,5-Diamino-6-(5'-triphosphoryl-3',4'-trihydroxy-2'-oxopentyl)-amino-4-oxopyrimidine <=> 7,8-Dihydroneopterin 3'-triphosphate. 7,8-Dihydroneopterin 3'-triphosphate + H2O <=> 2,5-Diamino-6-(5'-triphosphoryl-3',4'-trihydroxy-2'-oxopentyl)-amino-4-oxopyrimidine (R04639, EC 3.5.4.16). Catalysed by GTP cyclohydrolase IB: DGI_1805, DGI_1879.
5. 7,8-Dihydroneopterin 3'-triphosphate <=> Dihydroneopterin phosphate. Reaction R04638. No gene is listed for this step.
6. Dihydroneopterin phosphate <=> 7,8-Dihydroneopterin. Reaction R04621. No gene is listed for this step.
  Alternative to steps 5-6: 7,8-Dihydroneopterin 3'-triphosphate <=> 7,8-Dihydroneopterin. 7,8-Dihydroneopterin 3'-triphosphate + 3 H2O <=> 7,8-Dihydroneopterin + 3 Orthophosphate (R04620, EC 3.1.3.1). Catalysed by alkaline phosphatase: DGI_2137.
7. 7,8-Dihydroneopterin <=> 6-(Hydroxymethyl)-7,8-dihydropterin. Reaction R03504. No gene is listed for this step.
8. 6-(Hydroxymethyl)-7,8-dihydropterin <=> 6-Hydroxymethyl-7,8-dihydropterin diphosphate. ATP + 6-(Hydroxymethyl)-7,8-dihydropterin <=> AMP + 6-Hydroxymethyl-7,8-dihydropterin diphosphate (R03503, EC 2.7.6.3). Catalysed by 2-amino-4-hydroxy-6-hydroxymethyldihydropteridine diphosphokinase: DGI_2277.
9. From the product of step 7: 6-(Hydroxymethyl)-7,8-dihydropterin <=> Dihydropteroate. 6-(Hydroxymethyl)-7,8-dihydropterin + 4-Aminobenzoate <=> Dihydropteroate + H2O (R03066, EC 2.5.1.15). Catalysed by dihydropteroate synthase: DGI_0301.
10. From the product of step 8: 6-Hydroxymethyl-7,8-dihydropterin diphosphate <=> Dihydropteroate. 6-Hydroxymethyl-7,8-dihydropterin diphosphate + 4-Aminobenzoate <=> Diphosphate + Dihydropteroate (R03067, EC 2.5.1.15). Catalysed by dihydropteroate synthase: DGI_0301.
11. Dihydropteroate <=> Dihydrofolate. ATP + Dihydropteroate + L-Glutamate <=> ADP + Orthophosphate + Dihydrofolate (R02237, EC 6.3.2.12, 6.3.2.17). Catalysed by dihydrofolate synthase / folylpolyglutamate synthase: DGI_1862.
12. Dihydrofolate <=> Tetrahydrofolate. Reaction R00936 or R00939. No gene is listed for this step.

## Histidine biosynthesis, PRPP => histidine (module M00026, partly present)
1. 5-Phospho-alpha-D-ribose 1-diphosphate <=> 1-(5-Phospho-D-ribosyl)-ATP. 1-(5-Phospho-D-ribosyl)-ATP + Diphosphate <=> ATP + 5-Phospho-alpha-D-ribose 1-diphosphate (R01071, EC 2.4.2.17). Catalysed by ATP phosphoribosyltransferase: DGI_1512.
2. 1-(5-Phospho-D-ribosyl)-ATP <=> Phosphoribosyl-AMP. Reaction R04035. No gene is listed for this step.
3. Phosphoribosyl-AMP <=> 5-(5-Phospho-D-ribosylaminoformimino)-1-(5-phosphoribosyl)-imidazole-4-carboxamide. Phosphoribosyl-AMP + H2O <=> 5-(5-Phospho-D-ribosylaminoformimino)-1-(5-phosphoribosyl)-imidazole-4-carboxamide (R04037, EC 3.5.4.19). Catalysed by phosphoribosyl-AMP cyclohydrolase: DGI_1511.
4. 5-(5-Phospho-D-ribosylaminoformimino)-1-(5-phosphoribosyl)-imidazole-4-carboxamide <=> N-(5'-Phospho-D-1'-ribulosylformimino)-5-amino-1-(5''-phospho-D-ribosyl)-4-imidazolecarboxamide (R04640, EC 5.3.1.16). Catalysed by phosphoribosylformimino-5-aminoimidazole carboxamide ribotide isomerase: DGI_1727.
5. N-(5'-Phospho-D-1'-ribulosylformimino)-5-amino-1-(5''-phospho-D-ribosyl)-4-imidazolecarboxamide <=> D-erythro-1-(Imidazol-4-yl)glycerol 3-phosphate. N-(5'-Phospho-D-1'-ribulosylformimino)-5-amino-1-(5''-phospho-D-ribosyl)-4-imidazolecarboxamide + L-Glutamine <=> D-erythro-1-(Imidazol-4-yl)glycerol 3-phosphate + 1-(5'-Phosphoribosyl)-5-amino-4-imidazolecarboxamide + L-Glutamate (R04558, EC 4.3.2.10). Catalysed by imidazole glycerol-phosphate synthase subunit HisF: DGI_1527; imidazole glycerol-phosphate synthase subunit HisH: DGI_1525.
6. D-erythro-1-(Imidazol-4-yl)glycerol 3-phosphate <=> 3-(Imidazol-4-yl)-2-oxopropyl phosphate. D-erythro-1-(Imidazol-4-yl)glycerol 3-phosphate <=> 3-(Imidazol-4-yl)-2-oxopropyl phosphate + H2O (R03457, EC 4.2.1.19). Catalysed by imidazoleglycerol-phosphate dehydratase: DGI_1729.
7. 3-(Imidazol-4-yl)-2-oxopropyl phosphate <=> L-Histidinol phosphate. L-Histidinol phosphate + 2-Oxoglutarate <=> 3-(Imidazol-4-yl)-2-oxopropyl phosphate + L-Glutamate (R03243, EC 2.6.1.9). Catalysed by histidinol-phosphate aminotransferase: DGI_2466, DGI_3030.
8. L-Histidinol phosphate <=> L-Histidinol. L-Histidinol phosphate + H2O <=> L-Histidinol + Orthophosphate (R03013, EC 3.1.3.15). Catalysed by histidinol-phosphatase (PHP family): DGI_2930.
9. L-Histidinol <=> L-Histidinal. L-Histidinol + NAD+ <=> L-Histidinal + NADH + H+ (R03012, EC 1.1.1.23). Catalysed by histidinol dehydrogenase: DGI_1470.
10. L-Histidinal <=> L-Histidine. L-Histidinal + H2O + NAD+ <=> L-Histidine + NADH + H+ (R01163, EC 1.1.1.23). Catalysed by histidinol dehydrogenase: DGI_1470.

## Lysine biosynthesis, succinyl-DAP pathway, aspartate => lysine (module M00016, partly present)
1. L-Aspartate <=> 4-Phospho-L-aspartate. Reaction R00480 (DGI_2502), as in step 1 of module M00527.
2. 4-Phospho-L-aspartate <=> L-Aspartate 4-semialdehyde. Reaction R02291 (DGI_0412), as in step 2 of module M00527.
3. L-Aspartate 4-semialdehyde <=> (2S,4S)-4-Hydroxy-2,3,4,5-tetrahydrodipicolinate. Reaction R10147 (DGI_2763), as in step 3 of module M00527.
4. (2S,4S)-4-Hydroxy-2,3,4,5-tetrahydrodipicolinate <=> 2,3,4,5-Tetrahydrodipicolinate. Reaction R04198 (DGI_2788), as in step 4 of module M00527. Alternatively: Reaction R04199 (DGI_2788), as in step 4 of module M00527.
5. 2,3,4,5-Tetrahydrodipicolinate <=> N-Succinyl-2-L-amino-6-oxoheptanedioate. Reaction R04365. No gene is listed for this step.
6. N-Succinyl-2-L-amino-6-oxoheptanedioate <=> N-Succinyl-LL-2,6-diaminoheptanedioate. N-Succinyl-LL-2,6-diaminoheptanedioate + 2-Oxoglutarate <=> N-Succinyl-2-L-amino-6-oxoheptanedioate + L-Glutamate (R04475, EC 2.6.1.17). Catalysed by acetylornithine/N-succinyldiaminopimelate aminotransferase: DGI_2155.
7. N-Succinyl-LL-2,6-diaminoheptanedioate <=> LL-2,6-Diaminoheptanedioate. N-Succinyl-LL-2,6-diaminoheptanedioate + H2O <=> Succinate + LL-2,6-Diaminoheptanedioate (R02734, EC 3.5.1.18). Catalysed by succinyl-diaminopimelate desuccinylase: DGI_2750.
8. LL-2,6-Diaminoheptanedioate <=> meso-2,6-Diaminoheptanedioate. Reaction R02735 (DGI_2761), as in step 6 of module M00527.
9. meso-2,6-Diaminoheptanedioate <=> L-Lysine. Reaction R00451 (DGI_1720), as in step 7 of module M00527.

## Cobalamin biosynthesis, cobyrinate a,c-diamide => cobalamin (module M00122, partly present)
1. Cob(II)yrinate a,c diamide <=> Adenosyl cobyrinate a,c diamide. 2 ATP + 2 Cob(II)yrinate a,c diamide + [Reduced NADPH---hemoprotein reductase] <=> 2 Triphosphate + 2 Adenosyl cobyrinate a,c diamide + [Oxidized NADPH---hemoprotein reductase] (R12184, EC 2.5.1.17). Catalysed by cob(I)alamin adenosyltransferase: DGI_3197.
2. Adenosyl cobyrinate a,c diamide <=> Adenosyl cobyrinate hexaamide. Adenosyl cobyrinate a,c diamide + 4 L-Glutamine + 4 ATP + 4 H2O <=> Adenosyl cobyrinate hexaamide + 4 L-Glutamate + 4 Orthophosphate + 4 ADP (R05225, EC 6.3.5.10). Catalysed by adenosylcobyric acid synthase: cobQ (DGI_3204).
3. Adenosyl cobyrinate hexaamide <=> Adenosyl cobinamide. ATP + Adenosyl cobyrinate hexaamide + (R)-1-Aminopropan-2-ol <=> ADP + Orthophosphate + Adenosyl cobinamide (R07302, EC 6.3.1.10). Catalysed by adenosylcobinamide-phosphate synthase: DGI_2974.
4. Adenosyl cobinamide <=> Adenosyl cobinamide phosphate. Adenosyl cobinamide + ATP <=> Adenosyl cobinamide phosphate + ADP (R05221, EC 2.7.1.156). Catalysed by adenosylcobinamide kinase / adenosylcobinamide-phosphate guanylyltransferase: DGI_0587. Alternatively: Adenosyl cobinamide + GTP <=> Adenosyl cobinamide phosphate + GDP (R06558, EC 2.7.1.156). Catalysed by adenosylcobinamide kinase / adenosylcobinamide-phosphate guanylyltransferase: DGI_0587.
  Alternative to steps 3-4: Adenosyl cobyrinate hexaamide <=> Adenosyl cobinamide phosphate. Adenosyl cobyrinate hexaamide + D-1-Aminopropan-2-ol O-phosphate + ATP <=> Adenosyl cobinamide phosphate + ADP + Orthophosphate (R06529, EC 6.3.1.10). Catalysed by adenosylcobinamide-phosphate synthase: DGI_2974.
5. Adenosyl cobinamide phosphate <=> Adenosine-GDP-cobinamide. Adenosyl cobinamide phosphate + GTP <=> Adenosine-GDP-cobinamide + Diphosphate (R05222, EC 2.7.7.62). Catalysed by adenosylcobinamide kinase / adenosylcobinamide-phosphate guanylyltransferase: DGI_0587.
6. New starting compound: Dimethylbenzimidazole <=> N1-(5-Phospho-alpha-D-ribosyl)-5,6-dimethylbenzimidazole. Nicotinate D-ribonucleotide + Dimethylbenzimidazole <=> Nicotinate + N1-(5-Phospho-alpha-D-ribosyl)-5,6-dimethylbenzimidazole + H+ (R04148, EC 2.4.2.21). Catalysed by nicotinate-nucleotide--dimethylbenzimidazole phosphoribosyltransferase: DGI_0356.
7. N1-(5-Phospho-alpha-D-ribosyl)-5,6-dimethylbenzimidazole <=> alpha-Ribazole. Reaction R04594. No gene is listed for this step.
